One subsystem of iJNP4SB_ME (SBGlab/PET2PHA), a genome-scale metabolic model of Pseudomonas putida KT2440: 6 reactions and 5 genes.

reaction | equation | compartment | EC | gene rule | PMID
aconitate isomerase spontaneous | trans_Aconitate <-> cis_Aconitate | cytosol | 5.3.3.7 | - | -
Trans aconitate methyltransferase | trans_Aconitate + S Adenosyl L methionine -> E 3 carboxy 2 pentenedioate 6 methyl ester + S Adenosyl L homocysteine | cytosol | 2.1.1.144 | PP_2545 | -
glycerol 2 phosphate phosphatase | H2O + Glycerol 2 phosphate -> Phosphate + Glycerol | cytosol | 3.1.3.19 | PP_0838 | -
Hydroxypyruvate reductase NADPH | H + Nicotinamide adenine dinucleotide phosphate reduced + Hydroxypyruvate -> Nicotinamide adenine dinucleotide phosphate + R Glycerate | cytosol | 1.1.1, 1.1.1.79, 1.1.1.81 | PP_4300 | -
Manose epimerase | D_Mannose <-> D_Glucose | cytosol | - | PP_1014 | -
Propanoyl CoA succinate CoA transferase | Succinate + Propanoyl_CoA -> Succinyl_CoA + Propionate n C30 | cytosol | 2.8.3.1 | PP_0154 | -

Subsystem: Alternate Carbon